Lactobacillus plantarum subsp. plantarum strain SRCM100434 (Tjmoutinho/Lactobacillus): Taurine and hypotaurine metabolism
Organism: Lactiplantibacillus plantarum subsp. plantarum
3 reactions and 5 genes.
The model file names no subsystems; reactions are grouped by the subsystem or pathway that their identifiers have in BiGG, VMH, KEGG or MetaCyc, so a group may be only a fragment of its pathway.

- ATP + Acetate <-> ADP + Acetylphosphate in the cytosol. ATP:acetate phosphotransferase (EC 2.7.2.1, 2.7.2.15), encoded by 337330_._19_._peg_._1103 or 337330_._19_._peg_._2774 or 337330_._19_._peg_._2874.
- Phosphate + Acetyl-CoA <-> CoA + Acetylphosphate in the cytosol. acetyl-CoA:phosphate acetyltransferase (EC 2.3.1.8), encoded by 337330_._19_._peg_._2395.
- L-Arginine + Taurine <-> Ornithine + Taurocyamine in the cytosol. L-arginine:taurine amidinotransferase (EC 2.1.4.1), encoded by 337330_._19_._peg_._119.